De Novo Triacylglycerol Biosynthesis TG(24:1(15Z)/16:1(9Z)/22:2(13Z,16Z)) (SMP0023885, PW024760)

Organism: Homo sapiens
Category: Metabolic

Description
A triglyceride (TG, triacylglycerol, TAG, or triacylglyceride) is an ester derived from glycerol and three fatty acids. Triglycerides are the main constituents of body fat in humans and other animals, as well as vegetable fat. They are also present in the blood to enable the bidirectional transference of adipose fat and blood glucose from the liver, and are a major component of human skin oils. (Wikipedia) De novo biosynthesis of triglycerides is also known as the phosphatidic acid pathway, and it is mainly associated with the liver and adipose tissue. All membrane-localized enzymes are coloured dark green in the image. First, dihydroxyacetone phosphate (or glycerone phosphate) from glycolysis is used by the cytosolic enzyme glycerol-3-phosphate dehydrogenase [NAD(+)] to synthesize sn-glycerol 3-phosphate. Second, the mitochondrial outer membrane enzyme glycerol-3-phosphate acyltransferase esterifies an acyl-group to the sn-1 position of sn-glycerol 3-phosphate to form 1-acyl-sn-glycerol 3-phosphate (lysophosphatidic acid or LPA). The next three steps are localized to the endoplasmic reticulum membrane. The enzyme 1-acyl-sn-glycerol-3-phosphate acyltransferase converts LPA into phosphatidic acid (1,2-diacyl-sn-glycerol 3-phosphate) by esterifying an acyl-group to the sn-2 position of the glycerol backbone. Next, magnesium-dependent phosphatidate phosphatase catalyzes the conversion of phosphatidic acid into diacylglycerol. Last, the enzyme diacylglycerol O-acyltransferase synthesizes triacylglycerol from diacylglycerol and a fatty acyl-CoA.

Reactions
1. NADH + Dihydroxyacetone phosphate + Hydrogen Ion => NAD + Glycerol 3-phosphate; catalyst: Glycerol-3-phosphate dehydrogenase [NAD(+)], cytoplasmic (GPD1)
2. Nervonoyl-CoA + Glycerol 3-phosphate => Coenzyme A + LPA(24:1(15Z)/0:0); catalyst: Glycerol-3-phosphate acyltransferase 1, mitochondrial (GPAM)
3. LPA(24:1(15Z)/0:0) + Palmitoleyl-CoA => Coenzyme A + PA(24:1(15Z)/16:1(9Z)); catalyst: 1-acyl-sn-glycerol-3-phosphate acyltransferase alpha (AGPAT1)
4. Water + PA(24:1(15Z)/16:1(9Z)) => DG(24:1(15Z)/16:1(9Z)/0:0) + Phosphate; catalyst: Phosphatidate phosphatase LPIN1 (LPIN1)
5. Docosadienoyl-CoA + DG(24:1(15Z)/16:1(9Z)/0:0) => Coenzyme A + TG(24:1(15Z)/16:1(9Z)/22:2(13Z,16Z)); catalyst: Diacylglycerol O-acyltransferase 1 (DGAT1)

Linked pathways
Glycolysis via Dihydroxyacetone phosphate

Proteins
Glycerol-3-phosphate acyltransferase 1, mitochondrial (GPAM, Q9HCL2); Glycerol-3-phosphate dehydrogenase [NAD(+)], cytoplasmic (GPD1, P21695); 1-acyl-sn-glycerol-3-phosphate acyltransferase alpha (AGPAT1, Q99943); Diacylglycerol O-acyltransferase 1 (DGAT1, O75907); Phosphatidate phosphatase LPIN1 (LPIN1, Q14693)

Metabolites
Coenzyme A; DG(24:1(15Z)/16:1(9Z)/0:0); Dihydroxyacetone phosphate; Docosadienoyl-CoA; Glycerol 3-phosphate; Hydrogen Ion; LPA(24:1(15Z)/0:0); NAD; NADH; Nervonoyl-CoA; PA(24:1(15Z)/16:1(9Z)); Palmitoleyl-CoA; Phosphate; TG(24:1(15Z)/16:1(9Z)/22:2(13Z,16Z)); Water

References
PMID 18238778, PMID 21873652, PMID 16214399, PMID 8944226, PMID 24549054, PMID 7772607, PMID 14702039, PMID 17974005